Biosynthesis of cofactors - Klebsiella pneumoniae subsp. pneumoniae MGH 78578 (serotype K52) (part 2 of 2)
KEGG pathway kpn01240
Organism: Klebsiella pneumoniae subsp. pneumoniae MGH 78578 (serotype K52) (Prokaryotes > Bacteria > Enterobacteria > Klebsiella)
Projected from a reference pathway through KEGG orthologs, so not all of it need apply to this organism.

## Pyridoxal phosphate biosynthesis, erythrose-4P => pyridoxal-P (module M00124, complete in this genome)
5. 2-Amino-3-oxo-4-phosphonooxybutyrate => 3-Amino-2-oxopropyl phosphate. 2-Amino-3-oxo-4-phosphonooxybutyrate <=> 3-Amino-2-oxopropyl phosphate + CO2 (R07406, EC 1.1.1.262). Catalysed by 4-hydroxythreonine-4-phosphate dehydrogenase: pdxA.
6. 3-Amino-2-oxopropyl phosphate => Pyridoxine phosphate. 3-Amino-2-oxopropyl phosphate + 1-Deoxy-D-xylulose 5-phosphate <=> Pyridoxine phosphate + Orthophosphate + 2 H2O (R05838, EC 2.6.99.2). Catalysed by pyridoxine 5-phosphate synthase: pdxJ (KPN_02889).
7. Pyridoxine phosphate => Pyridoxal phosphate. Pyridoxine phosphate + Oxygen <=> Hydrogen peroxide + Pyridoxal phosphate (R00278, EC 1.4.3.5). Catalysed by pyridoxamine 5'-phosphate oxidase: pdxH (KPN_01976).

## De novo pyrimidine biosynthesis, glutamine (+ PRPP) => UMP (module M00051, complete in this genome)
1. L-Glutamine => Carbamoyl phosphate. 2 ATP + L-Glutamine + HCO3- + H2O <=> 2 ADP + Orthophosphate + L-Glutamate + Carbamoyl phosphate (R00575, EC 6.3.5.5). Catalysed by carbamoyl-phosphate synthase large subunit: carB (KPN_00041); carbamoyl-phosphate synthase small subunit: carA (KPN_00040).
2. Carbamoyl phosphate => N-Carbamoyl-L-aspartate. Carbamoyl phosphate + L-Aspartate <=> Orthophosphate + N-Carbamoyl-L-aspartate (R01397, EC 2.1.3.2). Catalysed by aspartate carbamoyltransferase catalytic subunit: pyrB (KPN_04657); aspartate carbamoyltransferase regulatory subunit: pyrI (KPN_04656).
3. N-Carbamoyl-L-aspartate => (S)-Dihydroorotate. (S)-Dihydroorotate + H2O <=> N-Carbamoyl-L-aspartate (R01993, EC 3.5.2.3). Catalysed by dihydroorotase: pyrC (KPN_01074), KPN_04638.
4. (S)-Dihydroorotate => Orotate. (S)-Dihydroorotate + Quinone <=> Orotate + Hydroquinone (R01868, EC 1.3.5.2). Catalysed by dihydroorotate dehydrogenase: pyrD (KPN_00974).
5. Orotate + 5-Phospho-alpha-D-ribose 1-diphosphate => Orotidine 5'-phosphate. Orotidine 5'-phosphate + Diphosphate <=> Orotate + 5-Phospho-alpha-D-ribose 1-diphosphate (R01870, EC 2.4.2.10). Catalysed by orotate phosphoribosyltransferase: pyrE (KPN_03983).
6. Orotidine 5'-phosphate => UMP. Orotidine 5'-phosphate <=> UMP + CO2 (R00965, EC 4.1.1.23). Catalysed by orotidine-5'-phosphate decarboxylase: pyrF (KPN_01277).

## Pyrimidine ribonucleotide biosynthesis, UMP => UDP/UTP,CDP/CTP (module M00052, complete in this genome)
1. UMP <=> UDP. ATP + UMP <=> ADP + UDP (R00158, EC 2.7.4.22). Catalysed by uridylate kinase: pyrH (KPN_00184).
2. UDP <=> UTP. ATP + UDP <=> ADP + UTP (R00156, EC 2.7.4.6). Catalysed by nucleoside-diphosphate kinase: ndk (KPN_02848).
3. UTP => CTP. ATP + UTP + Ammonia <=> ADP + Orthophosphate + CTP (R00571, EC 6.3.4.2). Catalysed by CTP synthase: pyrG (KPN_03124). Alternatively: ATP + UTP + L-Glutamine + H2O <=> ADP + Orthophosphate + CTP + L-Glutamate (R00573, EC 6.3.4.2). Catalysed by CTP synthase: pyrG.
4. CTP <=> CDP. ATP + CDP <=> ADP + CTP (R00570, EC 2.7.4.6). Catalysed by nucleoside-diphosphate kinase: ndk.

## Pantothenate biosynthesis, valine/L-aspartate => pantothenate (module M00119, complete in this genome)
1. L-Valine <=> 3-Methyl-2-oxobutanoic acid. L-Valine + 2-Oxoglutarate <=> 3-Methyl-2-oxobutanoic acid + L-Glutamate (R01214, EC 2.6.1.42). Catalysed by branched-chain amino acid aminotransferase: ilvE (KPN_04269).
2. 3-Methyl-2-oxobutanoic acid => 2-Dehydropantoate. 5,10-Methylenetetrahydrofolate + 3-Methyl-2-oxobutanoic acid + H2O <=> Tetrahydrofolate + 2-Dehydropantoate (R01226, EC 2.1.2.11). Catalysed by 3-methyl-2-oxobutanoate hydroxymethyltransferase: panB (KPN_00141).
3. 2-Dehydropantoate => (R)-Pantoate. (R)-Pantoate + NADP+ <=> 2-Dehydropantoate + NADPH + H+ (R02472, EC 1.1.1.169). Catalysed by 2-dehydropantoate 2-reductase: apbA (KPN_00378), KPN_01456.
4. New starting compound: L-Aspartate => beta-Alanine. L-Aspartate <=> beta-Alanine + CO2 (R00489, EC 4.1.1.11). Catalysed by aspartate 1-decarboxylase: panD (KPN_00139).
5. (R)-Pantoate + beta-Alanine => Pantothenate. ATP + (R)-Pantoate + beta-Alanine <=> AMP + Diphosphate + Pantothenate (R02473, EC 6.3.2.1). Catalysed by pantoate--beta-alanine ligase: panC (KPN_00140).

## Coenzyme A biosynthesis, pantothenate => CoA (module M00120, complete in this genome)
1. Pantothenate => D-4'-Phosphopantothenate. ATP + Pantothenate <=> ADP + D-4'-Phosphopantothenate (R03018, EC 2.7.1.33). Catalysed by type I pantothenate kinase: coaA (KPN_04352).
2. D-4'-Phosphopantothenate => (R)-4'-Phosphopantothenoyl-L-cysteine. CTP + D-4'-Phosphopantothenate + L-Cysteine <=> CMP + Diphosphate + (R)-4'-Phosphopantothenoyl-L-cysteine (R04231, EC 6.3.2.5). Catalysed by phosphopantothenoylcysteine decarboxylase / phosphopantothenate---cysteine ligase: dfp (KPN_03979).
3. (R)-4'-Phosphopantothenoyl-L-cysteine => Pantetheine 4'-phosphate. (R)-4'-Phosphopantothenoyl-L-cysteine <=> Pantetheine 4'-phosphate + CO2 (R03269, EC 4.1.1.36). Catalysed by phosphopantothenoylcysteine decarboxylase / phosphopantothenate---cysteine ligase: dfp.
4. Pantetheine 4'-phosphate => Dephospho-CoA. ATP + Pantetheine 4'-phosphate <=> Diphosphate + Dephospho-CoA (R03035, EC 2.7.7.3). Catalysed by pantetheine-phosphate adenylyltransferase: coaD (KPN_03974).
5. Dephospho-CoA => CoA. ATP + Dephospho-CoA <=> ADP + CoA (R00130, EC 2.7.1.24). Catalysed by dephospho-CoA kinase: coaE (KPN_00106).

## Biotin biosynthesis, pimeloyl-ACP/CoA => biotin (module M00123, complete in this genome)
1. Pimeloyl-[acyl-carrier protein] => 8-Amino-7-oxononanoate. Pimeloyl-[acyl-carrier protein] + L-Alanine <=> 8-Amino-7-oxononanoate + Acyl-carrier protein + CO2 (R10124, EC 2.3.1.47). Catalysed by 8-amino-7-oxononanoate synthase: bioF (KPN_00801).
2. New starting compound: Pimeloyl-CoA => 8-Amino-7-oxononanoate. Pimeloyl-CoA + L-Alanine <=> 8-Amino-7-oxononanoate + CoA + CO2 (R03210, EC 2.3.1.47). Catalysed by 8-amino-7-oxononanoate synthase: bioF.
3. 8-Amino-7-oxononanoate => 7,8-Diaminononanoate. S-Adenosyl-L-methionine + 8-Amino-7-oxononanoate <=> S-Adenosyl-4-methylthio-2-oxobutanoate + 7,8-Diaminononanoate (R03231, EC 2.6.1.62). Catalysed by adenosylmethionine---8-amino-7-oxononanoate aminotransferase: bioA (KPN_00799).
4. 7,8-Diaminononanoate => Dethiobiotin. ATP + 7,8-Diaminononanoate + CO2 <=> ADP + Orthophosphate + Dethiobiotin (R03182, EC 6.3.3.3). Catalysed by dethiobiotin synthetase: bioD (KPN_00803), bioD (KPN_01575).
5. Dethiobiotin => Biotin. Dethiobiotin + Sulfur donor + 2 S-Adenosyl-L-methionine + 2 e- + 2 H+ <=> Biotin + 2 L-Methionine + 2 5'-Deoxyadenosine (R01078, EC 2.8.1.6). Catalysed by biotin synthase: bioB (KPN_00800).

## Molybdenum cofactor biosynthesis, GTP => molybdenum cofactor (module M00880, complete in this genome)
1. GTP => (8S)-3',8-Cyclo-7,8-dihydroguanosine 5'-triphosphate. GTP + S-Adenosyl-L-methionine + Reduced acceptor <=> (8S)-3',8-Cyclo-7,8-dihydroguanosine 5'-triphosphate + 5'-Deoxyadenosine + L-Methionine + Acceptor (R09394, EC 4.1.99.22). Catalysed by GTP 3',8-cyclase: moaA (KPN_00810).
2. (8S)-3',8-Cyclo-7,8-dihydroguanosine 5'-triphosphate => Precursor Z. (8S)-3',8-Cyclo-7,8-dihydroguanosine 5'-triphosphate + H2O <=> Precursor Z + Diphosphate (R11372, EC 4.6.1.17). Catalysed by cyclic pyranopterin monophosphate synthase: moaC (KPN_00812).
3. Precursor Z => Molybdopterin. Precursor Z + 2 Thiocarboxy-[sulfur-carrier protein] <=> Molybdopterin + 2 Sulfur-carrier protein (R09395, EC 2.8.1.12). Catalysed by molybdopterin synthase catalytic subunit: moaE (KPN_00814).
4. Molybdopterin => Adenylated molybdopterin. ATP + Molybdopterin <=> Diphosphate + Adenylated molybdopterin (R09726, EC 2.7.7.75). Catalysed by molybdopterin adenylyltransferase: moaB (KPN_00811); molybdopterin adenylyltransferase: mogA (KPN_00009).
5. Adenylated molybdopterin => Molybdoenzyme molybdenum cofactor. Adenylated molybdopterin + Molybdate <=> Molybdoenzyme molybdenum cofactor + AMP + H2O (R09735, EC 2.10.1.1). Catalysed by molybdopterin molybdotransferase: moeA (KPN_00860).

## Adenine ribonucleotide biosynthesis, IMP => ADP,ATP (module M00049, complete in this genome)
1. IMP => N6-(1,2-Dicarboxyethyl)-AMP. GTP + IMP + L-Aspartate <=> GDP + Orthophosphate + N6-(1,2-Dicarboxyethyl)-AMP (R01135, EC 6.3.4.4). Catalysed by adenylosuccinate synthase: purA (KPN_04576).
2. N6-(1,2-Dicarboxyethyl)-AMP => AMP. N6-(1,2-Dicarboxyethyl)-AMP <=> Fumarate + AMP (R01083, EC 4.3.2.2). Catalysed by adenylosuccinate lyase: purB (KPN_01139).
3. AMP => ADP. ATP + AMP <=> 2 ADP (R00127, EC 2.7.4.3). Catalysed by adenylate kinase: adk (KPN_00456).
4. ADP => ATP. ATP + NDP <=> ADP + Nucleoside triphosphate (R00331, EC 2.7.4.6). Catalysed by nucleoside-diphosphate kinase: ndk.

## Lipoic acid biosynthesis, plants and bacteria, octanoyl-ACP => dihydrolipoyl-E2/H (module M00881, complete in this genome)
1. Octanoyl-[acp] => [Lipoyl-carrier protein E2]-N6-octanoyl-L-lysine. Octanoyl-[acp] + Lipoyl-carrier protein E2 <=> [Lipoyl-carrier protein E2]-N6-octanoyl-L-lysine + Acyl-carrier protein (R12427, EC 2.3.1.181). Catalysed by lipoyl(octanoyl) transferase: lipB (KPN_00662).
2. [Lipoyl-carrier protein E2]-N6-octanoyl-L-lysine => Enzyme N6-(dihydrolipoyl)lysine. [Lipoyl-carrier protein E2]-N6-octanoyl-L-lysine + [Fe-S] cluster scaffold protein carrying a [4Fe-4S]2+ cluster + 2 S-Adenosyl-L-methionine + 2 Reduced [2Fe-2S] ferredoxin + 8 H+ <=> Enzyme N6-(dihydrolipoyl)lysine + [Fe-S] cluster scaffold protein + 2 Hydrogen sulfide + 4 Fe2+ + 2 L-Methionine + 2 5'-Deoxyadenosine + 2 Oxidized [2Fe-2S] ferredoxin (R12423, EC 2.8.1.8). Catalysed by lipoyl synthase: lipA (KPN_00660).
3. From the substrate of step 1: Octanoyl-[acp] => [Glycine cleavage system H]-N6-octanoyl-L-lysine. Octanoyl-[acp] + Glycine cleavage system H <=> [Glycine cleavage system H]-N6-octanoyl-L-lysine + Acyl-carrier protein (R12428, EC 2.3.1.181). Catalysed by lipoyl(octanoyl) transferase: lipB.
4. [Glycine cleavage system H]-N6-octanoyl-L-lysine => Dihydrolipoylprotein. [Glycine cleavage system H]-N6-octanoyl-L-lysine + [Fe-S] cluster scaffold protein carrying a [4Fe-4S]2+ cluster + 2 S-Adenosyl-L-methionine + 2 Reduced [2Fe-2S] ferredoxin + 8 H+ <=> Dihydrolipoylprotein + [Fe-S] cluster scaffold protein + 2 Hydrogen sulfide + 4 Fe2+ + 2 L-Methionine + 2 5'-Deoxyadenosine + 2 Oxidized [2Fe-2S] ferredoxin (R12424, EC 2.8.1.8). Catalysed by lipoyl synthase: lipA.

## Glutathione biosynthesis, glutamate => glutathione (module M00118, complete in this genome)
1. L-Glutamate => gamma-L-Glutamyl-L-cysteine. ATP + L-Glutamate + L-Cysteine <=> ADP + Orthophosphate + gamma-L-Glutamyl-L-cysteine (R00894, EC 6.3.2.2). Catalysed by glutamate---cysteine ligase: gshA (KPN_03019).
2. gamma-L-Glutamyl-L-cysteine => Glutathione. ATP + gamma-L-Glutamyl-L-cysteine + Glycine <=> ADP + Orthophosphate + Glutathione (R00497, EC 6.3.2.3). Catalysed by glutathione synthase: gshB (KPN_03380).

## Cobalamin biosynthesis, anaerobic, uroporphyrinogen III => sirohydrochlorin => cobyrinate a,c-diamide (module M00924, partly present)
1. Uroporphyrinogen III => Precorrin 2. Reaction R03194 (cysG, hemX), as in step 6 of module M00846.
2. Precorrin 2 => Sirohydrochlorin. Reaction R03947 (cysG), as in step 7 of module M00846.
3. Sirohydrochlorin => Cobalt-sirohydrochlorin. Sirohydrochlorin + Cobalt ion <=> Cobalt-sirohydrochlorin + 2 H+ (R05807, EC 4.99.1.3). Catalysed by sirohydrochlorin cobaltochelatase: cbiK (KPN_03190).
4. Cobalt-sirohydrochlorin => Cobalt-factor III. Cobalt-sirohydrochlorin + S-Adenosyl-L-methionine <=> Cobalt-factor III + S-Adenosyl-L-homocysteine (R05808, EC 2.1.1.151). Catalysed by precorrin-2/cobalt-factor-2 C20-methyltransferase: cbiL (KPN_03189).
5. Cobalt-factor III => Cobalt-precorrin 4. S-Adenosyl-L-methionine + Cobalt-factor III + Reduced acceptor <=> S-Adenosyl-L-homocysteine + Cobalt-precorrin 4 + Acceptor (R11580, EC 2.1.1.272). Catalysed by precorrin-3B C17-methyltransferase / cobalt-factor III methyltransferase: cbiH (KPN_03192).
6. Cobalt-precorrin 4 => Cobalt-precorrin 5A. Cobalt-precorrin 4 + S-Adenosyl-L-methionine <=> Cobalt-precorrin 5A + S-Adenosyl-L-homocysteine (R05810, EC 2.1.1.271). Catalysed by precorrin-4/cobalt-precorrin-4 C11-methyltransferase: cbiF (KPN_03194).
7. Cobalt-precorrin 5A => Cobalt-precorrin 5B. Cobalt-precorrin 5A + H2O <=> Cobalt-precorrin 5B + Acetaldehyde (R07772, EC 3.7.1.12). Catalysed by cobalt-precorrin 5A hydrolase: cbiG (KPN_03193).
8. Cobalt-precorrin 5B => Cobalt-precorrin 6. Cobalt-precorrin 5B + S-Adenosyl-L-methionine <=> Cobalt-precorrin 6 + S-Adenosyl-L-homocysteine (R07773, EC 2.1.1.195). Catalysed by cobalt-precorrin-5B (C1)-methyltransferase: cbiD (KPN_03197).
9. Cobalt-precorrin 6 => Cobalt-dihydro-precorrin 6. Cobalt-precorrin 6 + NADH + H+ <=> Cobalt-dihydro-precorrin 6 + NAD+ (R05812, EC 1.3.1.106). Catalysed by precorrin-6A/cobalt-precorrin-6A reductase: cbiJ (KPN_03191).
10. Cobalt-dihydro-precorrin 6 => Cobalt-precorrin 7. Cobalt-dihydro-precorrin 6 + S-Adenosyl-L-methionine <=> Cobalt-precorrin 7 + S-Adenosyl-L-homocysteine + CO2 (R07774, EC 2.1.1.196). Catalysed by cobalt-precorrin-6B (C15)-methyltransferase: cbiT (KPN_03195).
11. Cobalt-precorrin 7 => Cobalt-precorrin 8. Cobalt-precorrin 7 + S-Adenosyl-L-methionine <=> Cobalt-precorrin 8 + S-Adenosyl-L-homocysteine (R07775, EC 2.1.1.289). Catalysed by cobalt-precorrin-7 (C5)-methyltransferase: cbiE (KPN_03196).
12. Cobalt-precorrin 8 <=> Cobyrinate (R05814, EC 5.4.99.60). Catalysed by precorrin-8X/cobalt-precorrin-8 methylmutase: cbiC (KPN_03198).
13. Cobyrinate => Cob(II)yrinate a,c diamide. Cobyrinate + 2 L-Glutamine + 2 ATP + 2 H2O <=> Cob(II)yrinate a,c diamide + 2 L-Glutamate + 2 ADP + 2 Orthophosphate (R05815, EC 6.3.5.11). Catalysed by cobyrinic acid a,c-diamide synthase: cbiA (KPN_03200).

## Heme biosynthesis, plants and bacteria, glutamate => heme (module M00121, partly present)
1. L-Glutamate => L-Glutamyl-tRNA(Glu). tRNA(Glu) + L-Glutamate + ATP <=> L-Glutamyl-tRNA(Glu) + Diphosphate + AMP (R05578, EC 6.1.1.17). Catalysed by glutamyl-tRNA synthetase: gltX (KPN_02750).
2. L-Glutamyl-tRNA(Glu) => (S)-4-Amino-5-oxopentanoate. Reaction R04109 (hemA), as in step 1 of module M00846.
3. (S)-4-Amino-5-oxopentanoate => 5-Aminolevulinate. Reaction R02272 (hemL), as in step 2 of module M00846.
4. 5-Aminolevulinate => Porphobilinogen. Reaction R00036 (hemB), as in step 3 of module M00846.
5. Porphobilinogen => Hydroxymethylbilane. Reaction R00084 (hemC), as in step 4 of module M00846.
6. Hydroxymethylbilane => Uroporphyrinogen III. Reaction R03165 (hemD), as in step 5 of module M00846.
7. Uroporphyrinogen III => Coproporphyrinogen III. Uroporphyrinogen III <=> Coproporphyrinogen III + 4 CO2 (R03197, EC 4.1.1.37). Catalysed by uroporphyrinogen decarboxylase: hemE (KPN_04379).
8. Coproporphyrinogen III => Protoporphyrinogen IX. Coproporphyrinogen III + Oxygen <=> Protoporphyrinogen IX + 2 CO2 + 2 H2O (R03220, EC 1.3.3.3). Catalysed by coproporphyrinogen III oxidase: hemF (KPN_02779). Alternatively: Coproporphyrinogen III + 2 S-Adenosyl-L-methionine <=> Protoporphyrinogen IX + 2 CO2 + 2 L-Methionine + 2 5'-Deoxyadenosine (R06895, EC 1.3.98.3). Catalysed by oxygen-independent coproporphyrinogen III oxidase: hemN (KPN_04175).
9. Protoporphyrinogen IX => Protoporphyrin. Protoporphyrinogen IX + 3 Quinone <=> Protoporphyrin + 3 Hydroquinone (R09489, EC 1.3.5.3). Catalysed by menaquinone-dependent protoporphyrinogen oxidase: hemG (KPN_04344).
10. Protoporphyrin => Heme. Reaction R00310. No gene is listed for this step.

## Cobalamin biosynthesis, aerobic, uroporphyrinogen III => precorrin 2 => cobyrinate a,c-diamide (module M00925, partly present)
1. Uroporphyrinogen III => Precorrin 2. Reaction R03194 (cysG, hemX), as in step 6 of module M00846.
2. Precorrin 2 => Precorrin 3A. S-Adenosyl-L-methionine + Precorrin 2 <=> S-Adenosyl-L-homocysteine + Precorrin 3A + H+ (R03948, EC 2.1.1.130). Catalysed by precorrin-2/cobalt-factor-2 C20-methyltransferase: cbiL.
3. Precorrin 3A => Precorrin 3B. Reaction R05217. No gene is listed for this step.
4. Precorrin 3B => Precorrin 4. S-Adenosyl-L-methionine + Precorrin 3B <=> S-Adenosyl-L-homocysteine + Precorrin 4 (R05180, EC 2.1.1.131). Catalysed by precorrin-3B C17-methyltransferase / cobalt-factor III methyltransferase: cbiH.
5. Precorrin 4 => Precorrin 5. S-Adenosyl-L-methionine + Precorrin 4 <=> S-Adenosyl-L-homocysteine + Precorrin 5 (R05181, EC 2.1.1.133). Catalysed by precorrin-4/cobalt-precorrin-4 C11-methyltransferase: cbiF.
6. Precorrin 5 => Precorrin 6X. Reaction R05219. No gene is listed for this step.
7. Precorrin 6X => Precorrin 6Y. Precorrin 6Y + NADP+ <=> Precorrin 6X + NADPH + H+ (R05150, EC 1.3.1.54). Catalysed by precorrin-6A/cobalt-precorrin-6A reductase: cbiJ.
8. Precorrin 6Y => Precorrin 8X. Reaction R05149. No gene is listed for this step.
9. Precorrin 8X <=> Hydrogenobyrinate (R05177, EC 5.4.99.61). Catalysed by precorrin-8X/cobalt-precorrin-8 methylmutase: cbiC.
10. Hydrogenobyrinate => Hydrogenobyrinate a,c diamide. Hydrogenobyrinate + 2 L-Glutamine + 2 ATP + 2 H2O <=> Hydrogenobyrinate a,c diamide + 2 Orthophosphate + 2 L-Glutamate + 2 ADP (R05224, EC 6.3.5.9). Catalysed by cobyrinic acid a,c-diamide synthase: cbiA.
11. Hydrogenobyrinate a,c diamide => Cob(II)yrinate a,c diamide. Reaction R05227. No gene is listed for this step.

## C1-unit interconversion, prokaryotes (module M00140, partly present)
1. Tetrahydrofolate => 5,10-Methylenetetrahydrofolate. 5,10-Methylenetetrahydrofolate + Glycine + H2O <=> Tetrahydrofolate + L-Serine (R00945, EC 2.1.2.1). Catalysed by glycine hydroxymethyltransferase: glyA (KPN_02876).
2. 5,10-Methylenetetrahydrofolate <=> 5,10-Methenyltetrahydrofolate. 5,10-Methylenetetrahydrofolate + NADP+ <=> 5,10-Methenyltetrahydrofolate + NADPH (R01220, EC 1.5.1.5). Catalysed by methylenetetrahydrofolate dehydrogenase (NADP+) / methenyltetrahydrofolate cyclohydrolase: folD (KPN_00484).
3. 5,10-Methenyltetrahydrofolate <=> 10-Formyltetrahydrofolate. 5,10-Methenyltetrahydrofolate + H2O <=> 10-Formyltetrahydrofolate + H+ (R01655, EC 3.5.4.9). Catalysed by methylenetetrahydrofolate dehydrogenase (NADP+) / methenyltetrahydrofolate cyclohydrolase: folD.
4. 10-Formyltetrahydrofolate => Tetrahydrofolate. Reaction R00943. No gene is listed for this step.

## Further reactions
  D-Fructose 6-phosphate => D-Mannose 6-phosphate. D-Mannose 6-phosphate <=> D-Fructose 6-phosphate (R00772, EC 5.3.1.8). Catalysed by mannose-6-phosphate isomerase: manA (KPN_01515).
  D-Glucose 1-phosphate => UDP-glucose. UTP + D-Glucose 1-phosphate <=> Diphosphate + UDP-glucose (R00289, EC 2.7.7.9). Catalysed by UTP--glucose-1-phosphate uridylyltransferase: galU (KPN_02202), galF (KPN_02515).
  UDP-glucose => UDP-glucuronate. UDP-glucose + H2O + 2 NAD+ <=> UDP-glucuronate + 2 NADH + 2 H+ (R00286, EC 1.1.1.22). Catalysed by UDPglucose 6-dehydrogenase: ugd (KPN_02493).
  L-Gulonate => L-Gulono-1,4-lactone. L-Gulono-1,4-lactone + H2O <=> L-Gulonate (R02933, EC 3.1.1.17). Catalysed by gluconolactonase: putative outer membrane protein (KPN_03982).
  Thiamin monophosphate => Thiamine. Thiamin monophosphate + H2O <=> Thiamine + Orthophosphate (R02135, EC 3.1.3.1). Catalysed by alkaline phosphatase: phoA.
  8-Amino-7-(carboxyamino)nonanoate => Dethiobiotin. 8-Amino-7-(carboxyamino)nonanoate + ATP <=> Dethiobiotin + ADP + Orthophosphate (R12934, EC 6.3.3.3). Catalysed by dethiobiotin synthetase: bioD.
  Chorismate => 4-Amino-4-deoxychorismate. Chorismate + L-Glutamine <=> 4-Amino-4-deoxychorismate + L-Glutamate (R01716, EC 2.6.1.85). Catalysed by para-aminobenzoate synthetase component II: pabA (KPN_03746); para-aminobenzoate synthetase component I: pabB (KPN_02328).
  4-Amino-4-deoxychorismate => 4-Aminobenzoate. 4-Amino-4-deoxychorismate <=> 4-Aminobenzoate + Pyruvate (R05553, EC 4.1.3.38). Catalysed by 4-amino-4-deoxychorismate lyase: pabC (KPN_01094).
  Phylloquinone => Phylloquinol. Phylloquinone + NADH + H+ <=> Phylloquinol + NAD+ (R03816, EC 1.6.5.2). Catalysed by NAD(P)H dehydrogenase (quinone): KPN_04757; NAD(P)H dehydrogenase (quinone): wrbA (KPN_01029); NAD(P)H dehydrogenase (quinone): ytfG (KPN_04605).
  Heme => Heme O. Heme + H2O + trans,trans-Farnesyl diphosphate <=> Heme O + Diphosphate (R07411, EC 2.5.1.141). Catalysed by heme o synthase: cyoE (KPN_00390).
  GTP => 7,8-Dihydroneopterin 3'-triphosphate. GTP + H2O <=> 7,8-Dihydroneopterin 3'-triphosphate + Formate (R00424, EC 3.5.4.16). Catalysed by GTP cyclohydrolase IA: folE.
  7,8-Dihydroneopterin 3'-triphosphate => 6-Pyruvoyltetrahydropterin. 7,8-Dihydroneopterin 3'-triphosphate <=> 6-Pyruvoyltetrahydropterin + Triphosphate (R04286, EC 4.2.3.12). Catalysed by 6-pyruvoyltetrahydropterin/6-carboxytetrahydropterin synthase: ygcM (KPN_03120).
  4-Methyl-5-(2-phosphooxyethyl)thiazole + 4-Amino-5-hydroxymethyl-2-methylpyrimidine diphosphate => Thiamin monophosphate. 4-Amino-5-hydroxymethyl-2-methylpyrimidine diphosphate + 4-Methyl-5-(2-phosphooxyethyl)thiazole <=> Diphosphate + Thiamin monophosphate (R03223, EC 2.5.1.3). Catalysed by thiamine-phosphate pyrophosphorylase: thiE.
  Menaquinone => Menaquinol. Menaquinone + H+ + NADH <=> Menaquinol + NAD+ (R02964, EC 1.6.5.2). Catalysed by NAD(P)H dehydrogenase (quinone): KPN_04757; NAD(P)H dehydrogenase (quinone): wrbA; NAD(P)H dehydrogenase (quinone): ytfG.
  NAD+ => NADP+. ATP + NAD+ <=> ADP + NADP+ (R00104, EC 2.7.1.23). Catalysed by NAD+ kinase: ppnK (KPN_02937).
  Dihydrofolate <=> Folate. Dihydrofolate + NAD+ <=> Folate + NADH + H+ (R02235, EC 1.5.1.3). Catalysed by dihydrofolate reductase: folA, KPN_pKPN5p08198.
  Folate => Tetrahydrofolate. Tetrahydrofolate + 2 NAD+ <=> Folate + 2 NADH + 2 H+ (R00937, EC 1.5.1.3). Catalysed by dihydrofolate reductase: folA, KPN_pKPN5p08198.
  Tetrahydrofolate <=> THF-L-glutamate. ATP + Tetrahydrofolate + L-Glutamate <=> ADP + Orthophosphate + THF-L-glutamate (R00942, EC 6.3.2.17). Catalysed by dihydrofolate synthase / folylpolyglutamate synthase: folC.
  Folate => Tetrahydrofolate. Tetrahydrofolate + 2 NADP+ <=> Folate + 2 NADPH + 2 H+ (R00940, EC 1.5.1.3). Catalysed by dihydrofolate reductase: folA, KPN_pKPN5p08198.
  Dihydrofolate <=> Folate. Dihydrofolate + NADP+ <=> Folate + NADPH + H+ (R02236, EC 1.5.1.3). Catalysed by dihydrofolate reductase: folA, KPN_pKPN5p08198.
  UDP-glucuronate <=> UDP-D-galacturonate (R01385, EC 5.1.3.6). Catalysed by UDP-glucuronate 4-epimerase: uge (KPN_02492).
  Thiamine => 5-(2-Hydroxyethyl)-4-methylthiazole + 4-Amino-5-hydroxymethyl-2-methylpyrimidine. Thiamine + H2O <=> 4-Amino-5-hydroxymethyl-2-methylpyrimidine + 5-(2-Hydroxyethyl)-4-methylthiazole + H+ (R02133, EC 3.5.99.2). Catalysed by thiaminase (transcriptional activator TenA): KPN_01727, KPN_01799.
  4-Amino-5-hydroxymethyl-2-methylpyrimidine => 4-Amino-2-methyl-5-(phosphooxymethyl)pyrimidine. ATP + 4-Amino-5-hydroxymethyl-2-methylpyrimidine <=> ADP + 4-Amino-2-methyl-5-(phosphooxymethyl)pyrimidine (R03471, EC 2.7.1.49). Catalysed by hydroxymethylpyrimidine/phosphomethylpyrimidine kinase: thiD.
  5-(2-Hydroxyethyl)-4-methylthiazole => 4-Methyl-5-(2-phosphooxyethyl)thiazole. ATP + 5-(2-Hydroxyethyl)-4-methylthiazole <=> ADP + 4-Methyl-5-(2-phosphooxyethyl)thiazole (R04448, EC 2.7.1.50). Catalysed by hydroxyethylthiazole kinase: thiM (KPN_02551).
  Enzyme N6-(dihydrolipoyl)lysine <=> Enzyme N6-(lipoyl)lysine. Enzyme N6-(dihydrolipoyl)lysine + NAD+ <=> Enzyme N6-(lipoyl)lysine + NADH + H+ (R07618, EC 1.8.1.4). Catalysed by dihydrolipoyl dehydrogenase: lpdA (KPN_00120).
  Pyridoxal <=> Pyridoxal phosphate. ATP + Pyridoxal <=> ADP + Pyridoxal phosphate (R00174, EC 2.7.1.35). Catalysed by pyridoxine kinase: pdxY (KPN_01974), pdxK (KPN_02766).
  L-Methionine => S-Adenosyl-L-methionine. Orthophosphate + Diphosphate + S-Adenosyl-L-methionine <=> ATP + L-Methionine + H2O (R00177, EC 2.5.1.6). Catalysed by S-adenosylmethionine synthetase: metK (KPN_03375).
  Nicotinamide => Nicotinate. Nicotinamide + H2O <=> Nicotinate + Ammonia (R01268, EC 3.5.1.19). Catalysed by nicotinamidase/pyrazinamidase: pncA (KPN_01202).
  Nicotinate => Nicotinate D-ribonucleotide. Nicotinate D-ribonucleotide + Diphosphate + ADP + Orthophosphate <=> Nicotinate + 5-Phospho-alpha-D-ribose 1-diphosphate + ATP + H2O + H+ (R01724, EC 6.3.4.21). Catalysed by nicotinate phosphoribosyltransferase: pncB (KPN_00967).
  Cob(I)alamin => Cobamide coenzyme. ATP + Cob(I)alamin <=> Triphosphate + Cobamide coenzyme (R01492, EC 2.5.1.154, 2.5.1.17). Catalysed by cob(I)alamin adenosyltransferase: orfW; ethanolamine utilization cobalamin adenosyltransferase: eutT (KPN_02793); cob(I)alamin adenosyltransferase: btuR.
  Pyridoxine <=> Pyridoxine phosphate. ATP + Pyridoxine <=> ADP + Pyridoxine phosphate (R01909, EC 2.7.1.35). Catalysed by pyridoxine kinase: pdxY, pdxK.
  L-Cysteine => [Enzyme]-S-sulfanylcysteine. [Enzyme]-cysteine + L-Cysteine <=> [Enzyme]-S-sulfanylcysteine + L-Alanine (R07460, EC 2.8.1.7). Catalysed by cysteine desulfurase: iscS (KPN_02862).
  Octanoic acid => [Lipoyl-carrier protein E2]-N6-octanoyl-L-lysine. ATP + Octanoic acid + Lipoyl-carrier protein E2 <=> [Lipoyl-carrier protein E2]-N6-octanoyl-L-lysine + AMP + Diphosphate (R12429, EC 6.3.1.20). Catalysed by lipoate---protein ligase: lplA (KPN_04841).
  7,8-Dihydrobiopterin => Tetrahydrobiopterin. Tetrahydrobiopterin + NADP+ <=> 7,8-Dihydrobiopterin + NADPH + H+ (R11765, EC 1.5.1.3). Catalysed by dihydrofolate reductase: folA, KPN_pKPN5p08198.
  THF-polyglutamate <=> THF-polyglutamate. ATP + THF-polyglutamate(n) + L-Glutamate <=> ADP + Orthophosphate + THF-polyglutamate(n+1) (R04241, EC 6.3.2.17). Catalysed by dihydrofolate synthase / folylpolyglutamate synthase: folC.

## Other genes on the map
  yhbT (KPN_03565): hypothetical protein [K24843]

## Modules complete in this genome
  Riboflavin biosynthesis, plants and bacteria, GTP => riboflavin/FMN/FAD (M00125)
  Tetrahydrofolate biosynthesis, GTP => THF (M00126)
  Thiamine biosynthesis, prokaryotes, AIR (+ DXP/tyrosine) => TMP/TPP (M00127)
  Adenine ribonucleotide biosynthesis, IMP => ADP,ATP (M00049)
  De novo pyrimidine biosynthesis, glutamine (+ PRPP) => UMP (M00051)
  Pyrimidine ribonucleotide biosynthesis, UMP => UDP/UTP,CDP/CTP (M00052)
  NAD biosynthesis, aspartate => quinolinate => NAD (M00115)
  Menaquinone biosynthesis, chorismate (+ polyprenyl-PP) => menaquinol (M00116)
  Ubiquinone biosynthesis, prokaryotes, chorismate (+ polyprenyl-PP) => ubiquinol (M00117)
  Glutathione biosynthesis, glutamate => glutathione (M00118)
  Pantothenate biosynthesis, valine/L-aspartate => pantothenate (M00119)
  Coenzyme A biosynthesis, pantothenate => CoA (M00120)
  Cobalamin biosynthesis, cobyrinate a,c-diamide => cobalamin (M00122)
  Biotin biosynthesis, pimeloyl-ACP/CoA => biotin (M00123)
  Pyridoxal phosphate biosynthesis, erythrose-4P => pyridoxal-P (M00124)
  Pimeloyl-ACP biosynthesis, BioC-BioH pathway, malonyl-ACP => pimeloyl-ACP (M00572)
  Siroheme biosynthesis, glutamyl-tRNA => siroheme (M00846)
  Lipoic acid biosynthesis, plants and bacteria, octanoyl-ACP => dihydrolipoyl-E2/H (M00881)
  Molybdenum cofactor biosynthesis, GTP => molybdenum cofactor (M00880)
  Ubiquinone biosynthesis, O2-independent, prokaryotes, chorismate (+ polyprenyl-PP) => ubiquinol (M00989)
